One subsystem of S31_minglc_871_04-11-2021 (andreas-wagner-uzh/community-assembly-2022), a genome-scale metabolic model of an organism or community that the file does not name: 14 reactions.
The model file names no subsystems; reactions are grouped by the subsystem or pathway that their identifiers have in BiGG, VMH, KEGG or MetaCyc, so a group may be only a fragment of its pathway.

- ATP + NH3 + xmp -> PPi + AMP + GMP in the cytosol. Xanthosine-5'-phosphate:ammonia ligase (AMP-forming), no gene assigned.
- GTP + GMP -> H2O + gp4g in the cytosol. P1,P4-Bis(5'-nucleosyl)-tetraphosphate nucleotidohydrolase, no gene assigned.
- H2O + 5-Ureido-4-imidazole carboxylate -> CO2 + NH3 + 5-Amino-4-imidazole carboxylate in the cytosol. rxn03323, no gene assigned.
- H2O + alltt <-> urea + urdglyc in the cytosol. Allantoate amidinohydrolase, no gene assigned.
- H2O + urdglyc <-> CO2 + 2 NH3 + glx in the cytosol. Ureidoglycolate amidohydrolase (decarboxylating), no gene assigned.
- H2O + adn <-> NH3 + ins in the cytosol. Adenosine aminohydrolase, no gene assigned.
- H2O + Ureidoglycine -> NH3 + urdglyc in the cytosol. Ureidoglycine aminohydrolase, no gene assigned.
- Phosphate + xtsn <-> xan + Ribose 1-phosphate in the cytosol. Xanthosine:orthophosphate ribosyltransferase, no gene assigned.
- H2O + O2 + xan -> H2O2 + urate in the cytosol. Xanthine:oxygen oxidoreductase, no gene assigned.
- H2O + AppppA -> ATP + AMP in the cytosol. P1,P4-Bis(5'-adenosyl) tetraphosphate nucleotidohydrolase, no gene assigned.
- (S)-(+)-allantoin <-> (R)-Allantoin in the cytosol. (S)(+)-Allantoin racemase, no gene assigned.
- 5aizc <-> CO2 + air in the cytosol. 1-(5-Phospho-D-ribosyl)-5-amino-4-imidazolecarboxylate carboxy-lyase, no gene assigned.
- H2O + gdp -> Phosphate + GMP in the cytosol. GDP phosphohydrolase, no gene assigned.
- Pyruvate + dATP <-> Phosphoenolpyruvate + dadp in the cytosol. dATP:pyruvate O2-phosphotransferase, no gene assigned.

Subsystem: Purine metabolism